One subsystem of AGORA2 Erysipelotrichaceae nov ERR171269, a genome-scale metabolic model of Erysipelotrichaceae nov ERR171269, version 2.01: 13 reactions and 21 genes.

1. 5-deoxyadenosine nuclosidase
   5-Deoxyadenosine + H2O → 5-deoxyribose + Adenine  (cytosol)

2. acetylornithine transaminase, EC 2.6.1.11
   N(2)-acetyl-L-ornithine + 2-Oxoglutarate ⇌ 2-acetamido-5-oxopentanoate + L-glutamate  (cytosol)
   Genes: ERR171269.contigs.RAST.CDS.640

3. glutamate 5-kinase, EC 2.7.2.11
   ATP + L-glutamate → ADP + L-Glutamate 5-phosphate  (cytosol)
   Genes: ERR171269.contigs.RAST.CDS.1159

4. Glutamate-5-semialdehyde dehydrogenase, reversible, EC 1.2.1.41
   L-Glutamate 5-phosphate + H+ + NADPH ⇌ L-Glutamate 5-semialdehyde + NADP+ + phosphate  (cytosol)
   Genes: ERR171269.contigs.RAST.CDS.1160

5. ornithine transacetylase, EC 2.3.1.35
   N(2)-acetyl-L-ornithine + L-glutamate ⇌ N-acetyl-L-glutamate(2-) + Ornithine  (cytosol)
   Genes: ERR171269.contigs.RAST.CDS.638

6. acetylglutamate kinase, EC 2.7.2.8
   N-acetyl-L-glutamate(2-) + ATP → N-acetyl-L-gamma-glutamyl phosphate(3-) + ADP  (cytosol)
   Genes: ERR171269.contigs.RAST.CDS.639

7. L-Erythro-4-Hydroxyglutamate:2-Oxoglutarate Aminotransferase, EC 2.6.1.1
   2-Oxoglutarate + erythro-4-hydroxy-L-glutamate(1-) → 4-hydroxy-2-oxoglutarate(2-) + L-glutamate  (cytosol)
   Genes: ERR171269.contigs.RAST.CDS.2919 or ERR171269.contigs.RAST.CDS.3026 or ERR171269.contigs.RAST.CDS.1305 or ERR171269.contigs.RAST.CDS.1843

8. 2-dehydro-3-deoxy-phosphogluconate aldolase, EC 4.1.2.14
   4-hydroxy-2-oxoglutarate(2-) ⇌ glyoxylate + Pyruvate  (cytosol)
   Genes: (ERR171269.contigs.RAST.CDS.3839 or ERR171269.contigs.RAST.CDS.788 or ERR171269.contigs.RAST.CDS.941 or ERR171269.contigs.RAST.CDS.2265 or ERR171269.contigs.RAST.CDS.3859) and (ERR171269.contigs.RAST.CDS.941 or ERR171269.contigs.RAST.CDS.788 or ERR171269.contigs.RAST.CDS.3839 or ERR171269.contigs.RAST.CDS.3859 or ERR171269.contigs.RAST.CDS.2265)

9. methylthioadenosine nucleosidase, EC 3.2.2.16
   5-Methylthioadenosine + H2O → 5-Methylthio-D-ribose + Adenine  (cytosol)
   Genes: (ERR171269.contigs.RAST.CDS.1650 or ERR171269.contigs.RAST.CDS.835 or ERR171269.contigs.RAST.CDS.3905) and (ERR171269.contigs.RAST.CDS.1650 or ERR171269.contigs.RAST.CDS.835 or ERR171269.contigs.RAST.CDS.3905)

10. 5-methylthioribose kinase, EC 2.7.1.100
   5-Methylthio-D-ribose + ATP → 5-Methylthio-5-deoxy-D-ribose 1-phosphate + ADP + H+  (cytosol)
   Genes: ERR171269.contigs.RAST.CDS.2636

11. 5-Methylthioribose-1-Phosphate Isomerase, EC 5.3.1.23
   5-Methylthio-5-deoxy-D-ribose 1-phosphate ⇌ 5-Methylthio-5-deoxy-D-ribulose 1-phosphate  (cytosol)
   Genes: ERR171269.contigs.RAST.CDS.2637

12. L-ProlineNADP+ 5-oxidoreductase, EC 1.5.1.2
   NADP+ + L-proline ⇌ 1-Pyrroline-5-carboxylate + 2 H+ + NADPH  (cytosol)
   Genes: ERR171269.contigs.RAST.CDS.1148 or ERR171269.contigs.RAST.CDS.2999

13. L-ProlineNAD+ 5-Oxidoreductase, EC 1.5.1.2, 1.5.99.8
   NAD+ + L-proline → 1-Pyrroline-5-carboxylate + 2 H+ + NADH  (cytosol)
   Genes: ERR171269.contigs.RAST.CDS.1148 or ERR171269.contigs.RAST.CDS.2999

Subsystem: Arginine and proline metabolism